m9-EX_T4hcinnm_e:2.02-EX_fer_e:1.4505Context_Model (extrevaro/e-merlin): Transport, solvent extrusion
Organism: Pseudomonas putida KT2440
20 reactions and 14 genes.
The model file names no subsystems; reactions are grouped by the subsystem or pathway that their identifiers have in BiGG, VMH, KEGG or MetaCyc, so a group may be only a fragment of its pathway.

- Ampicillin [cytosol] + H+ [periplasm] → Ampicillin [extracellular space] + H+ [cytosol]. Ampicilin  transport out via proton antiport TtgABC system  cytoplasmexternal, encoded by (PP_0958 and PP_0959 and PP_0960) or (PP_1384 and PP_1385 and PP_1386).
- Ampicillin [periplasm] + H+ [periplasm] → Ampicillin [extracellular space] + H+ [cytosol]. Ampicilin  transport out via proton antiport TtgABC system  periplasmexternal, encoded by (PP_0958 and PP_0959 and PP_0960) or (PP_1384 and PP_1385 and PP_1386).
- Formaldehyde [cytosol] + H+ [periplasm] → Formaldehyde [periplasm] + H+ [cytosol]. Formaldehyde extrusion  pp, encoded by PP_2647 or PP_3658.
- H+ [periplasm] + Indole 3 acetate C10H8NO2 [cytosol] → H+ [cytosol] + Indole 3 acetate C10H8NO2 [periplasm]. Indole 3 acetic acid export  periplasm, encoded by PP_0926 or PP_3561.
- H+ [periplasm] + Indole [cytosol] → H+ [cytosol] + Indole [extracellular space]. Indole transport out via proton antiport  cytosolexternal, encoded by (PP_0958 and PP_0959 and PP_0960) or (PP_1384 and PP_1385 and PP_1386).
- H+ [periplasm] + Indole [periplasm] → H+ [cytosol] + Indole [extracellular space]. Indole transport out via proton antiport  periplasmexternal, encoded by (PP_0958 and PP_0959 and PP_0960) or (PP_1384 and PP_1385 and PP_1386).
- H+ [periplasm] + M-Xylene [cytosol] → H+ [cytosol] + M-Xylene [extracellular space]. M xylene  transport out via proton antiport  cytosolexternal, encoded by (PP_0958 and PP_0959 and PP_0960) or (PP_1384 and PP_1385 and PP_1386).
- H+ [periplasm] + M-Xylene [periplasm] → H+ [cytosol] + M-Xylene [extracellular space]. M xylene transport out via proton antiport  periplasmexternal, encoded by (PP_0958 and PP_0959 and PP_0960) or (PP_1384 and PP_1385 and PP_1386).
- H+ [periplasm] + O methyltoluene [cytosol] → H+ [cytosol] + O methyltoluene [extracellular space]. O xylene transport out via proton antiport  cytosolexternal, encoded by (PP_0958 and PP_0959 and PP_0960) or (PP_1384 and PP_1385 and PP_1386).
- H+ [periplasm] + O methyltoluene [periplasm] → H+ [cytosol] + O methyltoluene [extracellular space]. O xylene transport out via proton antiport  periplasmexternal, encoded by (PP_0958 and PP_0959 and PP_0960) or (PP_1384 and PP_1385 and PP_1386).
- ATP C10H12N5O13P3 [cytosol] + H2O [cytosol] + Phenylethyl alcohol [cytosol] → ADP C10H12N5O10P2 [cytosol] + H+ [cytosol] + Phenylethyl alcohol [extracellular space] + Phosphate [cytosol]. Phenylethanol extrusiont via ABC system, encoded by PP_2667 and PP_2668 and PP_2669.
- H+ [periplasm] + P-methyltoluene [cytosol] → H+ [cytosol] + P-methyltoluene [extracellular space]. P xylene  transport out via proton antiport  cytosolexternal, encoded by (PP_0958 and PP_0959 and PP_0960) or (PP_1384 and PP_1385 and PP_1386).
- H+ [periplasm] + P-methyltoluene [periplasm] → H+ [cytosol] + P-methyltoluene [extracellular space]. P xylene transport out via proton antiport  periplasmexternal, encoded by (PP_0958 and PP_0959 and PP_0960) or (PP_1384 and PP_1385 and PP_1386).
- H+ [periplasm] + Toluene [cytosol] → H+ [cytosol] + Toluene [extracellular space]. Toluene  transport out via proton antiport  cytosolexternal, encoded by (PP_0958 and PP_0959 and PP_0960) or (PP_1384 and PP_1385 and PP_1386).
- H+ [periplasm] + Toluene [cytosol] → H+ [cytosol] + Toluene [periplasm]. Toluene  transport out via proton antiport  cytosolperiplasm, encoded by PP_3588.
- H+ [periplasm] + Toluene [periplasm] → H+ [cytosol] + Toluene [extracellular space]. Toluene transport out via proton antiport  periplasmexternal, encoded by (PP_0958 and PP_0959 and PP_0960) or (PP_1384 and PP_1385 and PP_1386).
- H+ [periplasm] + Tetracycline [cytosol] → H+ [cytosol] + Tetracycline [extracellular space]. Tetracycline transport via TtgABC  system, encoded by (PP_0958 and PP_0959 and PP_0960) or (PP_1384 and PP_1385 and PP_1386).
- H+ [periplasm] + Tetracycline [cytosol] → H+ [cytosol] + Tetracycline [periplasm]. Tetracycline Efflux  MSF, encoded by PP_3588.
- Chloramphenicol [cytosol] + H+ [periplasm] → Chloramphenicol [extracellular space] + H+ [cytosol]. Chloramphenicol extrusion, encoded by (PP_0958 and PP_0959 and PP_0960) or (PP_1384 and PP_1385 and PP_1386).
- ATP C10H12N5O13P3 [cytosol] + Chloramphenicol [cytosol] + H2O [cytosol] → ADP C10H12N5O10P2 [cytosol] + Chloramphenicol [extracellular space] + H+ [cytosol] + Phosphate [cytosol]. Chloramphenicol extrusion via ABC system, encoded by PP_2667 and PP_2668 and PP_2669.

Genes: PP_0958, PP_0959, PP_0960, PP_1384, PP_1385, PP_1386, PP_2647, PP_3658, PP_0926, PP_3561, PP_2667, PP_2668, PP_2669, PP_3588